One subsystem of SRR9275195.asm1 (Gibbons-Lab/2021_microbiome_course_data), a genome-scale metabolic model of an organism or community that the file does not name: 4 reactions and 1 gene.
The model file names no subsystems; reactions are grouped by the subsystem or pathway that their identifiers have in BiGG, VMH, KEGG or MetaCyc, so a group may be only a fragment of its pathway.

reaction | equation | compartment | EC | gene rule | PMID
Hydroxymethylpyrimidine kinase (CTP) | 4-Amino-5-hydroxymethyl-2-methylpyrimidine + CTP → 4-Amino-2-methyl-5-phosphomethylpyrimidine + CDP + H+ | cytosol | - | k141_11_78 | -
Hydroxymethylpyrimidine kinase (UTP) | 4-Amino-5-hydroxymethyl-2-methylpyrimidine + UTP → 4-Amino-2-methyl-5-phosphomethylpyrimidine + H+ + UDP | cytosol | - | k141_11_78 | -
Hydroxymethylpyrimidine kinase (GTP) | 4-Amino-5-hydroxymethyl-2-methylpyrimidine + GTP → 4-Amino-2-methyl-5-phosphomethylpyrimidine + GDP + H+ | cytosol | - | k141_11_78 | -
Phosphopantothenate-cysteine ligase | D-4'-Phosphopantothenate + CTP + L-Cysteine → N-((R)-4-Phosphopantothenoyl)-L-cysteine + CDP + H+ + Phosphate | cytosol | 6.3.2.5 | - | -

Subsystem: Vitamins and Cofactor Biosynthesis